One subsystem of AGORA2 Acinetobacter baumannii AB 909 05, a genome-scale metabolic model of Acinetobacter baumannii AB 909 05, version 2.01: 4 reactions and 3 genes.

1. Propanoate:CoA ligase (AMP-forming) irreversible
   ATP + proton + Propionate => Propinol adenylate + Diphosphate  (cytosol)
   Genes: B767_RS0120255

2. Propinol Adenylate:Coa Ligase (AMP-Forming) Ec:6.2.1.17 Ec:6.2.1.1
   Propinol adenylate + Coenzyme A <=> AMP + proton + Propanoyl-CoA  (cytosol)
   Genes: B767_RS0120255

3. Isocitrate:NADP+ Oxidoreductase (Decarboxylating) Ec:1.1.1.42
   Isocitrate + Nicotinamide adenine dinucleotide phosphate <=> oxalatosuccinate(3-) + proton + Nicotinamide adenine dinucleotide phosphate - reduced  (cytosol)
   Genes: B767_RS0105490 or B767_RS0105500

4. Oxalosuccinate:NADP+ Oxidoreductase (Decarboxylating) Ec:1.1.1.42
   oxalatosuccinate(3-) + proton => 2-Oxoglutarate + Carbon dioxide  (cytosol)
   Genes: B767_RS0105500 or B767_RS0105490

Genes: B767_RS0105500, B767_RS0105490, B767_RS0120255

Subsystem: Unassigned